One subsystem of MAG1 (Sahak212/metabolic_models), a genome-scale metabolic model of an organism or community that the file does not name: 3 reactions and 1 gene.

1. p-Methylbenzaldehyde:NADP+ oxidoreductase, EC 1.2.1.28
   H2O + NADP + p-Tolualdehyde <-> 2 H+ + NADPH + Toluate  (cytosol)
   Genes: gnl_Prokka_MAG1_2_1930216_1931697
   KEGG R05289; MetaNetX MNXR109459

2. rxn03934, EC 1.2.1.28
   H2O + NADP + o-Tolualdehyde <-> 2 H+ + NADPH + o-Toluate  (cytosol)
   Genes: gnl_Prokka_MAG1_2_1930216_1931697
   KEGG R05663; MetaNetX MNXR109745

3. rxn03935, EC 1.2.1.28
   H2O + NADP + m-Tolualdehyde <-> 2 H+ + NADPH + m-toluate  (cytosol)
   Genes: gnl_Prokka_MAG1_2_1930216_1931697
   KEGG R05664; MetaNetX MNXR109746

Subsystem: m-cresol degradation